model_saz_final (SophiaSantos/DesignOptimizationMicrobialCommunities): Purine metabolism
Organism: an organism or community that the file does not name
53 reactions and 29 genes.

1. GTP + H2O => GMP + Diphosphate (R00426__cytop), EC 3.6.1.8
   GTP + H2O -> Diphosphate + GMP  (cytoplasmic)
   KEGG R00426

2. Guanine + 5-Phospho-alpha-D-ribose 1-diphosphate => GMP + Diphosphate (R01229__cytop), EC 2.4.2.7, 2.4.2.8, 2.4.2.22
   Diphosphate + GMP -> Guanine + 5-Phospho-alpha-D-ribose 1-diphosphate  (cytoplasmic)
   Genes: hpt [SULAZ_0715]
   KEGG R01229

3. L-Glutamine + 5-Phospho-alpha-D-ribose 1-diphosphate + H2O <=> 5-Phosphoribosylamine + Diphosphate + L-Glutamate (R01072__cytop), EC 2.4.2.14
   L-Glutamine + H2O + 5-Phospho-alpha-D-ribose 1-diphosphate <-> Diphosphate + 5-Phosphoribosylamine + L-Glutamate  (cytoplasmic)
   Genes: purF [SULAZ_0248]
   KEGG R01072

4. ATP + 5-Phosphoribosylamine + Glycine => ADP + Orthophosphate + 5'-Phosphoribosylglycinamide (R04144__cytop)
   5-Phosphoribosylamine + Glycine + ATP -> ADP + 5'-Phosphoribosylglycinamide + Orthophosphate  (cytoplasmic)
   KEGG R04144

5. Tetrahydrofolate + 5'-Phosphoribosyl-N-formylglycinamide <=> 10-Formyltetrahydrofolate + 5'-Phosphoribosylglycinamide (R04325__cytop), EC 2.1.2.2
   Tetrahydrofolate + 5'-Phosphoribosyl-N-formylglycinamide <-> 5'-Phosphoribosylglycinamide + 10-Formyltetrahydrofolate  (cytoplasmic)
   Genes: SULAZ_1477 or purN [SULAZ_0132]
   KEGG R04325

6. Tetrahydrofolate + 1-(5'-Phosphoribosyl)-5-formamido-4-imidazolecarboxamide <=> 10-Formyltetrahydrofolate + 1-(5'-Phosphoribosyl)-5-amino-4-imidazolecarboxamide (R04560__cytop), EC 2.1.2.3
   Tetrahydrofolate + 1-(5'-Phosphoribosyl)-5-formamido-4-imidazolecarboxamide <-> 10-Formyltetrahydrofolate + 1-(5'-Phosphoribosyl)-5-amino-4-imidazolecarboxamide  (cytoplasmic)
   Genes: SULAZ_0425 or WP_083758885
   KEGG R04560

7. 1-(5'-Phosphoribosyl)-5-amino-4-(N-succinocarboxamide)-imidazole <=> Fumarate + 1-(5'-Phosphoribosyl)-5-amino-4-imidazolecarboxamide (R04559__cytop), EC 4.3.2.2
   1-(5'-Phosphoribosyl)-5-amino-4-(N-succinocarboxamide)-imidazole <-> Fumarate + 1-(5'-Phosphoribosyl)-5-amino-4-imidazolecarboxamide  (cytoplasmic)
   Genes: purB [SULAZ_1563]
   KEGG R04559

8. N6-(1,2-Dicarboxyethyl)-AMP <=> Fumarate + AMP (R01083__cytop), EC 4.3.2.2
   N6-(1,2-Dicarboxyethyl)-AMP <-> Fumarate + AMP  (cytoplasmic)
   Genes: purB [SULAZ_1563]
   KEGG R01083

9. ATP + D-Ribose 5-phosphate <=> AMP + 5-Phospho-alpha-D-ribose 1-diphosphate (R01049__cytop), EC 2.7.6.1
   D-Ribose 5-phosphate + ATP <-> AMP + 5-Phospho-alpha-D-ribose 1-diphosphate  (cytoplasmic)
   Genes: prs [SULAZ_0218]
   KEGG R01049

10. Deoxyguanosine + Orthophosphate <=> Guanine + 2-Deoxy-D-ribose 1-phosphate (R01969__cytop), EC 2.4.2.4, 2.4.2.1
   Orthophosphate + Deoxyguanosine <-> 2-Deoxy-D-ribose 1-phosphate + Guanine  (cytoplasmic)
   Genes: mtnP [SULAZ_1645]
   KEGG R01969

11. Guanosine + Orthophosphate <=> Guanine + alpha-D-Ribose 1-phosphate (R02147__cytop), EC 2.4.2.1, 2.4.2.15
   Guanosine + Orthophosphate <-> alpha-D-Ribose 1-phosphate + Guanine  (cytoplasmic)
   Genes: mtnP [SULAZ_1645]
   KEGG R02147

12. Xanthine + alpha-D-Ribose 1-phosphate <=> Xanthosine + Orthophosphate (R02297__cytop), EC 2.4.2.1
   alpha-D-Ribose 1-phosphate + Xanthine <-> Xanthosine + Orthophosphate  (cytoplasmic)
   Genes: mtnP [SULAZ_1645]
   KEGG R02297

13. Inosine + Orthophosphate <=> Hypoxanthine + alpha-D-Ribose 1-phosphate (R01863__cytop), EC 2.4.2.1, 2.4.2.15
   Inosine + Orthophosphate <-> Hypoxanthine + alpha-D-Ribose 1-phosphate  (cytoplasmic)
   Genes: mtnP [SULAZ_1645]
   KEGG R01863

14. Deoxyinosine + Orthophosphate <=> Hypoxanthine + 2-Deoxy-D-ribose 1-phosphate (R02748__cytop), EC 2.4.2.4, 2.4.2.1
   Orthophosphate + Deoxyinosine <-> Hypoxanthine + 2-Deoxy-D-ribose 1-phosphate  (cytoplasmic)
   Genes: mtnP [SULAZ_1645]
   KEGG R02748

15. Adenine + 2-Deoxy-D-ribose 1-phosphate <=> Deoxyadenosine + Orthophosphate (R02557__cytop), EC 2.4.2.1
   2-Deoxy-D-ribose 1-phosphate + Adenine <-> Deoxyadenosine + Orthophosphate  (cytoplasmic)
   Genes: mtnP [SULAZ_1645]
   KEGG R02557

16. Deoxyadenosine + H2O => Deoxyinosine + Ammonia (R02556__cytop), EC 3.5.4.4
   Deoxyadenosine + H2O -> Ammonia + Deoxyinosine  (cytoplasmic)
   KEGG R02556

17. Adenosine + Orthophosphate <=> Adenine + alpha-D-Ribose 1-phosphate (R01561__cytop), EC 2.4.2.1
   Adenosine + Orthophosphate <-> alpha-D-Ribose 1-phosphate + Adenine  (cytoplasmic)
   Genes: mtnP [SULAZ_1645]
   KEGG R01561

18. ATP + Xanthosine 5'-phosphate + Ammonia <=> AMP + Diphosphate + GMP (R01230__cytop), EC 6.3.5.2
   Ammonia + ATP + Xanthosine 5'-phosphate <-> Diphosphate + AMP + GMP  (cytoplasmic)
   Genes: guaA [SULAZ_1085]
   KEGG R01230

19. ATP + GMP <=> ADP + GDP (R00332__cytop), EC 2.7.4.8
   ATP + GMP <-> ADP + GDP  (cytoplasmic)
   Genes: gmk [SULAZ_0277]
   KEGG R00332

20. GMP + H2O => Guanosine + Orthophosphate (R01227__cytop), EC 3.1.3.5
   H2O + GMP -> Guanosine + Orthophosphate  (cytoplasmic)
   Genes: surE [SULAZ_0316]
   KEGG R01227

21. ATP + GDP => ADP + GTP (R00330__cytop), EC 2.7.4.6
   ATP + GDP -> ADP + GTP  (cytoplasmic)
   Genes: ndk [SULAZ_1505]
   KEGG R00330

22. ATP + 5'-Phosphoribosyl-N-formylglycinamide + L-Glutamine + H2O => ADP + Orthophosphate + 2-(Formamido)-N1-(5'-phosphoribosyl)acetamidine + L-Glutamate (R04463__cytop), EC 6.3.5.3
   L-Glutamine + 5'-Phosphoribosyl-N-formylglycinamide + ATP + H2O -> ADP + Orthophosphate + L-Glutamate + 2-(Formamido)-N1-(5'-phosphoribosyl)acetamidine  (cytoplasmic)
   Genes: purL [SULAZ_1146] and purS [SULAZ_0515] and purQ [SULAZ_0514]
   KEGG R04463

23. ATP + 2-(Formamido)-N1-(5'-phosphoribosyl)acetamidine => ADP + Orthophosphate + Aminoimidazole ribotide (R04208__cytop)
   ATP + 2-(Formamido)-N1-(5'-phosphoribosyl)acetamidine -> ADP + Orthophosphate + Aminoimidazole ribotide  (cytoplasmic)
   Genes: WP_041675929
   KEGG R04208

24. ATP + Aminoimidazole ribotide + HCO3- => ADP + Orthophosphate + 5-Carboxyamino-1-(5-phospho-D-ribosyl)imidazole (R07404__cytop), EC 6.3.4.18
   ATP + Aminoimidazole ribotide + HCO3- + H+ -> ADP + Orthophosphate + 5-Carboxyamino-1-(5-phospho-D-ribosyl)imidazole  (cytoplasmic)
   Genes: purK [SULAZ_1195]
   KEGG R07404

25. 5-Carboxyamino-1-(5-phospho-D-ribosyl)imidazole => 1-(5-Phospho-D-ribosyl)-5-amino-4-imidazolecarboxylate (R07405__cytop), EC 5.4.99.18
   5-Carboxyamino-1-(5-phospho-D-ribosyl)imidazole -> 1-(5-Phospho-D-ribosyl)-5-amino-4-imidazolecarboxylate  (cytoplasmic)
   Genes: purE [SULAZ_1194]
   KEGG R07405

26. ATP + 1-(5-Phospho-D-ribosyl)-5-amino-4-imidazolecarboxylate + L-Aspartate => ADP + Orthophosphate + 1-(5'-Phosphoribosyl)-5-amino-4-(N-succinocarboxamide)-imidazole (R04591__cytop), EC 6.3.2.6
   L-Aspartate + ATP + 1-(5-Phospho-D-ribosyl)-5-amino-4-imidazolecarboxylate -> ADP + 1-(5'-Phosphoribosyl)-5-amino-4-(N-succinocarboxamide)-imidazole + Orthophosphate  (cytoplasmic)
   Genes: purC [SULAZ_1175]
   KEGG R04591

27. dGMP + H2O => Deoxyguanosine + Orthophosphate (R01968__cytop), EC 3.1.3.5, 3.1.3.89
   dGMP + H2O -> Orthophosphate + Deoxyguanosine  (cytoplasmic)
   Genes: surE [SULAZ_0316]
   KEGG R01968

28. AMP + H2O => Adenosine + Orthophosphate (R00183__cytop), EC 3.1.3.5
   AMP + H2O -> Adenosine + Orthophosphate  (cytoplasmic)
   Genes: surE [SULAZ_0316]
   KEGG R00183

29. ATP + Adenosine => ADP + AMP (R00185__cytop), EC 2.7.1.74, 2.7.1.20
   Adenosine + ATP -> ADP + AMP  (cytoplasmic)
   KEGG R00185

30. GDP + Thioredoxin => dGDP + Thioredoxin disulfide + H2O (R02019__cytop), EC 1.17.4.1
   GDP + Thioredoxin -> dGDP + Thioredoxin disulfide + H2O  (cytoplasmic)
   Genes: SULAZ_0115 or WP_012673957 or SULAZ_1593
   KEGG R02019

31. ATP + dGDP <=> ADP + dGTP (R01857__cytop), EC 2.7.4.6
   dGDP + ATP <-> dGTP + ADP  (cytoplasmic)
   Genes: ndk [SULAZ_1505]
   KEGG R01857

32. ATP + dGMP <=> ADP + dGDP (R02090__cytop), EC 2.7.4.8, 2.7.4.12
   dGMP + ATP <-> ADP + dGDP  (cytoplasmic)
   Genes: gmk [SULAZ_0277]
   KEGG R02090

33. 1-(5'-Phosphoribosyl)-5-formamido-4-imidazolecarboxamide <=> IMP + H2O (R01127__cytop), EC 3.5.4.10
   1-(5'-Phosphoribosyl)-5-formamido-4-imidazolecarboxamide <-> IMP + H2O  (cytoplasmic)
   Genes: WP_083758885 or SULAZ_0425
   KEGG R01127

34. IMP + H2O => Inosine + Orthophosphate (R01126__cytop), EC 3.5.3.10
   IMP + H2O -> Inosine + Orthophosphate  (cytoplasmic)
   KEGG R01126

35. Hypoxanthine + 5-Phospho-alpha-D-ribose 1-diphosphate => IMP + Diphosphate (R01132__cytop), EC 2.4.2.8
   Diphosphate + IMP -> Hypoxanthine + 5-Phospho-alpha-D-ribose 1-diphosphate  (cytoplasmic)
   Genes: hpt [SULAZ_0715]
   KEGG R01132

36. GTP + IMP + L-Aspartate => GDP + Orthophosphate + N6-(1,2-Dicarboxyethyl)-AMP (R01135__cytop), EC 6.3.4.4
   L-Aspartate + GTP + IMP -> Orthophosphate + GDP + N6-(1,2-Dicarboxyethyl)-AMP  (cytoplasmic)
   Genes: purA [SULAZ_0329]
   KEGG R01135

37. IMP + NAD+ + H2O <=> Xanthosine 5'-phosphate + NADH + H+ (R01130__cytop), EC 1.1.1.205
   IMP + NAD+ + H2O <-> NADH + Xanthosine 5'-phosphate + H+  (cytoplasmic)
   Genes: guaB [SULAZ_0484]
   KEGG R01130

38. Xanthosine 5'-phosphate + Diphosphate => Xanthine + 5-Phospho-alpha-D-ribose 1-diphosphate (R02142__cytop), EC 2.4.2.8, 2.4.2.22
   Diphosphate + Xanthosine 5'-phosphate -> Xanthine + 5-Phospho-alpha-D-ribose 1-diphosphate  (cytoplasmic)
   Genes: hpt [SULAZ_0715]
   KEGG R02142

39. Xanthosine 5'-phosphate + H2O => Xanthosine + Orthophosphate (R02719__cytop), EC 3.1.3.5
   H2O + Xanthosine 5'-phosphate -> Xanthosine + Orthophosphate  (cytoplasmic)
   Genes: surE [SULAZ_0316]
   KEGG R02719

40. ATP + AMP <=> 2 ADP (R00127__cytop), EC 2.7.4.3
   AMP + ATP <-> 2 ADP  (cytoplasmic)
   Genes: WP_012674400
   KEGG R00127

41. ATP + dAMP <=> ADP + dADP (R01547__cytop), EC 2.7.4.3, 2.7.4.11
   dAMP + ATP <-> ADP + dADP  (cytoplasmic)
   Genes: WP_012674400
   KEGG R01547

42. ATP + dADP <=> ADP + dATP (R01137__cytop), EC 2.7.4.6
   dADP + ATP <-> ADP + dATP  (cytoplasmic)
   Genes: ndk [SULAZ_1505]
   KEGG R01137

43. ATP + H2O => AMP + Diphosphate (R00087__cytop), EC 3.6.1.9, 3.6.1.8
   ATP + H2O -> Diphosphate + AMP  (cytoplasmic)
   Genes: SULAZ_0125
   KEGG R00087

44. ADP + ATP <=> Orthophosphate + P1,P4-Bis(5'-adenosyl)tetraphosphate (R00126__cytop), EC 2.7.7.53
   ADP + ATP <-> P1,P4-Bis(5'-adenosyl)tetraphosphate + Orthophosphate  (cytoplasmic)
   Genes: SULAZ_0627
   KEGG R00126

45. P1,P4-Bis(5'-adenosyl)tetraphosphate + H2O => 2 ADP (R00125__cytop), EC 3.6.1.41
   P1,P4-Bis(5'-adenosyl)tetraphosphate + H2O -> 2 ADP  (cytoplasmic)
   KEGG R00125

46. Adenylyl sulfate + ATP <=> Sulfate + P1,P4-Bis(5'-adenosyl)tetraphosphate (R01618__cytop), EC 2.7.7.51
   ATP + Adenylyl sulfate <-> P1,P4-Bis(5'-adenosyl)tetraphosphate + Sulfate  (cytoplasmic)
   KEGG R01618

47. ATP + Sulfate <=> Diphosphate + Adenylyl sulfate (R00529__cytop), EC 2.7.7.4
   ATP + Sulfate <-> Diphosphate + Adenylyl sulfate  (cytoplasmic)
   KEGG R00529

48. ATP + Adenylyl sulfate => ADP + 3'-Phosphoadenylyl sulfate (R00509__cytop), EC 2.7.1.25
   ATP + Adenylyl sulfate -> ADP + 3'-Phosphoadenylyl sulfate  (cytoplasmic)
   KEGG R00509

49. 3'-Phosphoadenylyl sulfate + H2O => Sulfate + Adenosine 3',5'-bisphosphate (R00507__cytop), EC 3.6.2.2
   H2O + 3'-Phosphoadenylyl sulfate -> Adenosine 3',5'-bisphosphate + Sulfate  (cytoplasmic)
   KEGG R00507

50. dAMP + H2O => Deoxyadenosine + Orthophosphate (R02088__cytop), EC 3.1.3.5, 3.1.3.89
   dAMP + H2O -> Deoxyadenosine + Orthophosphate  (cytoplasmic)
   Genes: surE [SULAZ_0316]
   KEGG R02088

51. Adenine + 5-Phospho-alpha-D-ribose 1-diphosphate => AMP + Diphosphate (R00190__cytop), EC 2.4.2.7, 2.4.2.8
   Diphosphate + AMP -> Adenine + 5-Phospho-alpha-D-ribose 1-diphosphate  (cytoplasmic)
   Genes: hpt [SULAZ_0715]
   KEGG R00190

52. Thioredoxin + ADP => dADP + Thioredoxin disulfide + H2O (R02017__cytop), EC 1.17.4.1
   ADP + Thioredoxin -> dADP + Thioredoxin disulfide + H2O  (cytoplasmic)
   Genes: SULAZ_0115 or SULAZ_1593 or WP_012673957
   KEGG R02017

53. ADP-ribose + H2O => AMP + D-Ribose 5-phosphate (R01054__cytop), EC 3.6.1.53, 3.6.1.21, 3.6.1.13
   ADP-ribose + H2O -> D-Ribose 5-phosphate + AMP  (cytoplasmic)
   Genes: SULAZ_0818
   KEGG R01054